Luo2022 - iLJ1162-genome-scale metabolic network Shewanella oneidensis MR-1 (matthew169169/aivc): Drug metabolism - cytochrome P450
Organism: Shewanella oneidensis MR-1
24 reactions and 7 genes.
The model file names no subsystems; reactions are grouped by the subsystem or pathway that their identifiers have in BiGG, VMH, KEGG or MetaCyc, so a group may be only a fragment of its pathway.

1. aldophosphamide:glutathione R-transferase (rxn11808_c0_EXP_1), EC 2.5.1.18
   H2O + 4-Glutathionyl cyclophosphamide → GSH + Aldophosphamide  (cytosol)
   Genes: G_SO_0012 [SO_0012] and G_SO_0746 [SO_0746]

2. alcophosphamide:NAD+ oxidoreductase (rxn11809_c0_EXP_1), EC 1.1.1.1
   NADH + H+ + Aldophosphamide → NAD + Alcophosphamide  (cytosol)
   Genes: G_SO_2136 [SO_2136]

3. alcophosphamide_NAD_plus__oxidoreductase_c0 (reversible) (rxn11809_c0_REV_EXP_1), EC 1.1.1.1
   NAD + Alcophosphamide → NADH + H+ + Aldophosphamide  (cytosol)
   Genes: G_SO_2136 [SO_2136]

4. alcophosphamide:NAD+ oxidoreductase (rxn11809_c0_EXP_2), EC 1.1.1.1
   NADH + H+ + Aldophosphamide → NAD + Alcophosphamide  (cytosol)
   Genes: G_SO_2477 [SO_2477]

5. alcophosphamide_NAD_plus__oxidoreductase_c0 (reversible) (rxn11809_c0_REV_EXP_2), EC 1.1.1.1
   NAD + Alcophosphamide → NADH + H+ + Aldophosphamide  (cytosol)
   Genes: G_SO_2477 [SO_2477]

6. alcophosphamide:NAD+ oxidoreductase (rxn11809_c0_EXP_3), EC 1.1.1.1
   NADH + H+ + Aldophosphamide → NAD + Alcophosphamide  (cytosol)
   Genes: G_SO_A0164 [SO_A0164]

7. alcophosphamide_NAD_plus__oxidoreductase_c0 (reversible) (rxn11809_c0_REV_EXP_3), EC 1.1.1.1
   NAD + Alcophosphamide → NADH + H+ + Aldophosphamide  (cytosol)
   Genes: G_SO_A0164 [SO_A0164]

8. alcophosphamide:NAD+ oxidoreductase (rxn11809_c0_EXP_4), EC 1.1.1.1
   NADH + H+ + Aldophosphamide → NAD + Alcophosphamide  (cytosol)
   Genes: G_SO_1490 [SO_1490]

9. alcophosphamide_NAD_plus__oxidoreductase_c0 (reversible) (rxn11809_c0_REV_EXP_4), EC 1.1.1.1
   NAD + Alcophosphamide → NADH + H+ + Aldophosphamide  (cytosol)
   Genes: G_SO_1490 [SO_1490]

10. aldophosphamide:glutathione R-transferase (rxn11808_c0_EXP_2), EC 2.5.1.18
   H2O + 4-Glutathionyl cyclophosphamide → GSH + Aldophosphamide  (cytosol)
   Genes: G_SO_4697 [SO_4697]

11. 2-phenyl-1,3-propanediol monocarbamate:NAD+ oxidoreductase (rxn11834_c0_EXP_1), EC 1.1.1.1
   NAD + 2-Phenyl-1,3-propanediol monocarbamate → NADH + H+ + 3-Carbamoyl-2-phenylpropionaldehyde  (cytosol)
   Genes: G_SO_A0164 [SO_A0164]

12. 2_phenyl_1_3_propanediol_monocarbamate_NAD_plus__oxidoreductase_c0 (reversible) (rxn11834_c0_REV_EXP_1), EC 1.1.1.1
   NADH + H+ + 3-Carbamoyl-2-phenylpropionaldehyde → NAD + 2-Phenyl-1,3-propanediol monocarbamate  (cytosol)
   Genes: G_SO_A0164 [SO_A0164]

13. 2-phenyl-1,3-propanediol monocarbamate:NAD+ oxidoreductase (rxn11834_c0_EXP_2), EC 1.1.1.1
   NAD + 2-Phenyl-1,3-propanediol monocarbamate → NADH + H+ + 3-Carbamoyl-2-phenylpropionaldehyde  (cytosol)
   Genes: G_SO_2477 [SO_2477]

14. 2_phenyl_1_3_propanediol_monocarbamate_NAD_plus__oxidoreductase_c0 (reversible) (rxn11834_c0_REV_EXP_2), EC 1.1.1.1
   NADH + H+ + 3-Carbamoyl-2-phenylpropionaldehyde → NAD + 2-Phenyl-1,3-propanediol monocarbamate  (cytosol)
   Genes: G_SO_2477 [SO_2477]

15. 2-phenyl-1,3-propanediol monocarbamate:NAD+ oxidoreductase (rxn11834_c0_EXP_3), EC 1.1.1.1
   NAD + 2-Phenyl-1,3-propanediol monocarbamate → NADH + H+ + 3-Carbamoyl-2-phenylpropionaldehyde  (cytosol)
   Genes: G_SO_2136 [SO_2136]

16. 2_phenyl_1_3_propanediol_monocarbamate_NAD_plus__oxidoreductase_c0 (reversible) (rxn11834_c0_REV_EXP_3), EC 1.1.1.1
   NADH + H+ + 3-Carbamoyl-2-phenylpropionaldehyde → NAD + 2-Phenyl-1,3-propanediol monocarbamate  (cytosol)
   Genes: G_SO_2136 [SO_2136]

17. 4-hydroxy-5-phenyltetrahydro-1,3-oxazin-2-one:NAD+ oxidoreductase (rxn11838_c0_EXP_1), EC 1.1.1.1
   NAD + 4-Hydroxy-5-phenyltetrahydro-1,3-oxazin-2-one → NADH + H+ + 5-Phenyl-1,3-oxazinane-2,4-dione  (cytosol)
   Genes: G_SO_2136 [SO_2136]

18. 4_hydroxy_5_phenyltetrahydro_1_3_oxazin_2_one_NAD_plus__oxidoreductase_c0 (reversible) (rxn11838_c0_REV_EXP_1), EC 1.1.1.1
   NADH + H+ + 5-Phenyl-1,3-oxazinane-2,4-dione → NAD + 4-Hydroxy-5-phenyltetrahydro-1,3-oxazin-2-one  (cytosol)
   Genes: G_SO_2136 [SO_2136]

19. 4-hydroxy-5-phenyltetrahydro-1,3-oxazin-2-one:NAD+ oxidoreductase (rxn11838_c0_EXP_2), EC 1.1.1.1
   NAD + 4-Hydroxy-5-phenyltetrahydro-1,3-oxazin-2-one → NADH + H+ + 5-Phenyl-1,3-oxazinane-2,4-dione  (cytosol)
   Genes: G_SO_2477 [SO_2477]

20. 4_hydroxy_5_phenyltetrahydro_1_3_oxazin_2_one_NAD_plus__oxidoreductase_c0 (reversible) (rxn11838_c0_REV_EXP_2), EC 1.1.1.1
   NADH + H+ + 5-Phenyl-1,3-oxazinane-2,4-dione → NAD + 4-Hydroxy-5-phenyltetrahydro-1,3-oxazin-2-one  (cytosol)
   Genes: G_SO_2477 [SO_2477]

21. 4-hydroxy-5-phenyltetrahydro-1,3-oxazin-2-one:NAD+ oxidoreductase (rxn11838_c0_EXP_3), EC 1.1.1.1
   NAD + 4-Hydroxy-5-phenyltetrahydro-1,3-oxazin-2-one → NADH + H+ + 5-Phenyl-1,3-oxazinane-2,4-dione  (cytosol)
   Genes: G_SO_A0164 [SO_A0164]

22. 4_hydroxy_5_phenyltetrahydro_1_3_oxazin_2_one_NAD_plus__oxidoreductase_c0 (reversible) (rxn11838_c0_REV_EXP_3), EC 1.1.1.1
   NADH + H+ + 5-Phenyl-1,3-oxazinane-2,4-dione → NAD + 4-Hydroxy-5-phenyltetrahydro-1,3-oxazin-2-one  (cytosol)
   Genes: G_SO_A0164 [SO_A0164]

23. 4-hydroxy-5-phenyltetrahydro-1,3-oxazin-2-one:NAD+ oxidoreductase (rxn11838_c0_EXP_4), EC 1.1.1.1
   NAD + 4-Hydroxy-5-phenyltetrahydro-1,3-oxazin-2-one → NADH + H+ + 5-Phenyl-1,3-oxazinane-2,4-dione  (cytosol)
   Genes: G_SO_1490 [SO_1490]

24. 4_hydroxy_5_phenyltetrahydro_1_3_oxazin_2_one_NAD_plus__oxidoreductase_c0 (reversible) (rxn11838_c0_REV_EXP_4), EC 1.1.1.1
   NADH + H+ + 5-Phenyl-1,3-oxazinane-2,4-dione → NAD + 4-Hydroxy-5-phenyltetrahydro-1,3-oxazin-2-one  (cytosol)
   Genes: G_SO_1490 [SO_1490]

Genes: G_SO_0012, G_SO_0746, G_SO_4697, G_SO_2136, G_SO_2477, G_SO_A0164, G_SO_1490